One subsystem of Lreu_LR7 (Lactobacillus_reuteri_MM41A_GEM), a genome-scale metabolic model of Limosilactobacillus reuteri: 25 reactions and 11 genes.
The model file names no subsystems; reactions are grouped by the subsystem or pathway that their identifiers have in BiGG, VMH, KEGG or MetaCyc, so a group may be only a fragment of its pathway.

1. Acyl-(acyl carrier protein):phosphate acyltransferase (C12:0)
   Dodecanoyl-ACP (n-C12:0ACP) + H+ + Phosphate → Acyl carrier protein + Dodecanoly-phosphate (n-C12:0)  (cytosol)
   Genes: b1094_missing and DKZ33_05475
   MetaNetX MNXR95395

2. Acyl-(acyl carrier protein):phosphate acyltransferase (C14:0)
   H+ + Myristoyl-ACP (n-C14:0ACP) + Phosphate → Acyl carrier protein + Tetradecanoyl-phosphate (n-C14:0)  (cytosol)
   Genes: b1094_missing and DKZ33_05475
   MetaNetX MNXR95396

3. Acyl-(acyl carrier protein):phosphate acyltransferase (C14:1)
   H+ + Phosphate + Cis-tetradec-7-enoyl-[acyl-carrier protein] (n-C14:1) → Acyl carrier protein + Tetradecanoyl-phosphate (n-C14:1)  (cytosol)
   Genes: b1094_missing and DKZ33_05475
   MetaNetX MNXR95397

4. Acyl-(acyl carrier protein):phosphate acyltransferase (C16:0)
   H+ + Palmitoyl-ACP (n-C16:0ACP) + Phosphate → Acyl carrier protein + Hexadecanoyl-phosphate (n-C16:0)  (cytosol)
   Genes: b1094_missing and DKZ33_05475
   MetaNetX MNXR95398

5. Acyl-(acyl carrier protein):phosphate acyltransferase (C16:1)
   H+ + Hexadecanoyl acyl carrier protein + Phosphate → Acyl carrier protein + Hexadecanoyl-phosphate (n-C16:1)  (cytosol)
   Genes: b1094_missing and DKZ33_05475
   MetaNetX MNXR95399

6. Acyl-(acyl carrier protein):phosphate acyltransferase (C18:0)
   H+ + Octadecanoyl-ACP (n-C18:0ACP) + Phosphate → Acyl carrier protein + Octadecanoyl-phosphate (n-C18:0)  (cytosol)
   Genes: b1094_missing and DKZ33_05475
   MetaNetX MNXR95400

7. Acyl-(acyl carrier protein):phosphate acyltransferase (C18:1)
   H+ + Cis Octadec 2 enoyl acyl carrier protein + Phosphate → Acyl carrier protein + Octadecanoyl-phosphate (n-C18:1)  (cytosol)
   Genes: b1094_missing and DKZ33_05475
   MetaNetX MNXR95401

8. Aldose reductase (acetol)
   Acetol cytosol + H+ + Nicotinamide adenine dinucleotide - reduced → (R)-Propane-1,2-diol + Nicotinamide adenine dinucleotide  (cytosol)
   Genes: DKZ33_07135
   MetaNetX MNXR95790

9. Cyclopropane fatty acid synthase (Phosphatidylethanolamine, n-C16:0), EC 2.1.1.79
   2 S-Adenosyl-L-methionine + Phosphatidylethanolamine (dihexadec-9enoyl, n-C16:1) → 2 S-Adenosyl-L-homocysteine + Cyclopropane phosphatidylethanolamine (dihexadec-9,10-cyclo-anoyl, n-C16:0 cyclo) + 2 H+  (cytosol)
   Genes: DKZ33_00920
   MetaNetX MNXR96652

10. Cyclopropane fatty acid synthase (Phosphatidylglycerol, n-C16:0), EC 2.1.1.79
   2 S-Adenosyl-L-methionine + Phosphatidylglycerol (dihexadec-9-enoyl, n-C16:1) → 2 S-Adenosyl-L-homocysteine + Cyclopropane phosphatidylglycerol (dihexadec-9,10-cyclo-anoyl, n-C16:0 cyclo) + 2 H+  (cytosol)
   Genes: DKZ33_00920
   MetaNetX MNXR96653

11. Cyclopropane fatty acid synthase (Phosphatidylethanolamine, n-C18:0), EC 2.1.1.79
   2 S-Adenosyl-L-methionine + Phosphatidylethanolamine (dioctadec-11-enoyl, n-C18:1) → 2 S-Adenosyl-L-homocysteine + Cyclopropane phosphatidylethanolamine (dioctadec-11,12-cyclo-anoyl, n-C18:0 cyclo) + 2 H+  (cytosol)
   Genes: DKZ33_00920
   MetaNetX MNXR96654

12. Cyclopropane fatty acid synthase (Phosphatidylglycerol, n-C18:0), EC 2.1.1.79
   2 S-Adenosyl-L-methionine + Phosphatidylglycerol (dioctadec-11-enoyl, n-C18:1) → 2 S-Adenosyl-L-homocysteine + Cyclopropane phosphatidylglycerol (dioctadec-11,12-cyclo-anoyl, n-C18:0 cyclo) + 2 H+  (cytosol)
   Genes: DKZ33_00920
   MetaNetX MNXR96655

13. CDP-diacylglycerol synthetase (n-C12:0), EC 2.7.7.41
   CTP + H+ + 1,2-didodecanoyl-sn-glycerol 3-phosphate → CDP-1,2-didodecanoylglycerol + Diphosphate  (cytosol)
   Genes: DKZ33_00560
   MetaNetX MNXR97154

14. CDP-diacylglycerol synthetase (n-C14:0), EC 2.7.7.41
   CTP + H+ + 1,2-ditetradecanoyl-sn-glycerol 3-phosphate → CDP-1,2-ditetradecanoylglycerol + Diphosphate  (cytosol)
   Genes: DKZ33_00560
   MetaNetX MNXR97155

15. CDP-diacylglycerol synthetase (n-C14:1), EC 2.7.7.41
   CTP + H+ + 1,2-ditetradec-7-enoyl-sn-glycerol 3-phosphate → CDP-1,2-ditetradec-7-enoylglycerol + Diphosphate  (cytosol)
   Genes: DKZ33_00560
   MetaNetX MNXR97156

16. CDP-diacylglycerol synthetase (n-C16:0), EC 2.7.7.41
   CTP + H+ + 1,2-dihexadecanoyl-sn-glycerol 3-phosphate → CDP-1,2-dihexadecanoylglycerol + Diphosphate  (cytosol)
   Genes: DKZ33_00560
   MetaNetX MNXR97157

17. CDP-diacylglycerol synthetase (n-C16:1), EC 2.7.7.41
   CTP + H+ + 1,2-dihexadec-9-enoyl-sn-glycerol 3-phosphate → CDP-1,2-dihexadec-9-enoylglycerol + Diphosphate  (cytosol)
   Genes: DKZ33_00560
   MetaNetX MNXR97159

18. CDP-diacylglycerol synthetase (n-C18:0), EC 2.7.7.41
   CTP + H+ + 1,2-dioctadecanoyl-sn-glycerol 3-phosphate → CDP-1,2-dioctadecanoylglycerol + Diphosphate  (cytosol)
   Genes: DKZ33_00560
   MetaNetX MNXR97160

19. CDP-diacylglycerol synthetase (n-C18:1), EC 2.7.7.41
   CTP + H+ + 1,2-dioctadec-11-enoyl-sn-glycerol 3-phosphate → CDP-1,2-dioctadec-11-enoylglycerol + Diphosphate  (cytosol)
   Genes: DKZ33_00560
   MetaNetX MNXR97161

20. Glycerol 3 phosphate dehydrogenase  NAD, EC 1.1.1.8, 1.1.1.94
   Dihydroxyacetone phosphate + H+ + Nicotinamide adenine dinucleotide - reduced ⇌ Glycerol 3-phosphate + Nicotinamide adenine dinucleotide  (cytosol)
   Genes: DKZ33_03215
   Rhea 11092, 11093; KEGG R00842; MetaNetX MNXR99876

21. Glycerophosphodiester phosphodiesterase (Glycerophosphocholine), EC 3.1.4.2, 3.1.4.46
   Sn-Glycero-3-phosphocholine + H2O → Choline + Glycerol 3-phosphate + H+  (cytosol)
   Genes: (DKZ33_05680 or LLMG_RS00415_missing) or (lp_2344_missing or lp_1328_missing or DKZ33_05680 or lp_1578_missing)
   Rhea 16061, 16062; KEGG R01030; MetaNetX MNXR100410

22. Glycerophosphodiester phosphodiesterase (Glycerophosphoethanolamine), EC 3.1.4.2, 3.1.4.46
   Sn-Glycero-3-phosphoethanolamine + H2O → Ethanolamine + Glycerol 3-phosphate + H+  (cytosol)
   Genes: (DKZ33_05680 or LLMG_RS00415_missing) or (lp_2344_missing or lp_1328_missing or DKZ33_05680 or lp_1578_missing)
   Rhea 29319, 29320; KEGG R01470; MetaNetX MNXR100411

23. Glycerophosphodiester phosphodiesterase (Glycerophosphoserine), EC 3.1.4.46
   Glycerophosphoserine + H2O → Glycerol 3-phosphate + H+ + L-Serine  (cytosol)
   Genes: (DKZ33_05680 or LLMG_RS00415_missing) or (lp_2344_missing or lp_1328_missing or DKZ33_05680 or lp_1578_missing)
   Rhea 29875, 29876; MetaNetX MNXR100412

24. Glycerophosphodiester phosphodiesterase (Glycerophosphoglycerol), EC 3.1.4.46
   Glycerophosphoglycerol + H2O → Glycerol 3-phosphate + Glycerol + H+  (cytosol)
   Genes: (DKZ33_05680 or LLMG_RS00415_missing) or (lp_2344_missing or lp_1328_missing or DKZ33_05680 or lp_1578_missing)
   MetaNetX MNXR100413

25. Glycerophosphodiester phosphodiesterase (Glycerophosphoinositol), EC 3.1.4.44
   Sn-Glycero-3-phospho-1-inositol + H2O → Glycerol 3-phosphate + H+ + Myo-Inositol  (cytosol)
   Genes: (DKZ33_05680 or LLMG_RS00415_missing) or (lp_2344_missing or lp_1328_missing or DKZ33_05680 or lp_1578_missing)
   Rhea 16501, 16502; KEGG R01193; MetaNetX MNXR100414

Subsystem: Glycerophospholipid metabolism